Retinol metabolism in Homo sapiens
Subsystem of Generic genome-scale metabolic model of Homo sapiens (vttresearch/Comp2GPR), a genome-scale metabolic model of Homo sapiens. It holds 5 reactions and 9 genes.
The model file names no subsystems; reactions are grouped by the subsystem or pathway that their identifiers have in BiGG, VMH, KEGG or MetaCyc, so a group may be only a fragment of its pathway.

1. phosphatidylcholine:retinol O-acyltransferase (MAR06635), EC 2.3.1.135, 2.3.1.75
   PC-LD pool + retinol -> 1-lysolecithin pool + retinyl-ester  (cytosol)
   Genes: DGAT2 or RBP2 or RBP1 or LRAT or AWAT2 or DGAT1

2. all-trans-retinyl ester acylhydrolase, 11-cis-retinol forming (MAR06637), EC 3.1.1.64
   H2O + retinyl-ester -> 11-cis-retinol + H+ + fatty acid pool  (cytosol)
   Genes: RPE65

3. phosphatidylcholine:retinol O-acyltransferase (MAR06639), EC 2.3.1.135, 2.3.1.75
   11-cis-retinol + PC-LD pool -> 1-lysolecithin pool + retinyl-ester  (cytosol)
   Genes: DGAT2 or RBP2 or RBP1 or LRAT or AWAT2 or DGAT1 or AWAT1

4. Palmitoyl-CoA:retinol O-acyltransferase (MAR06671), EC 2.3.1.75, 2.3.1.76, 2.3.1.135
   11-cis-retinol + palmitoyl-CoA <-> 11-cis-retinyl-palmitate + CoA  (cytosol)
   Genes: DGAT2 or LRAT or AWAT2 or DGAT1 or AWAT1

5. retinyl-palmitate palmitohydrolase (MAR09561)
   H2O + retinyl palmitate -> H+ + palmitate + retinol  (extracellular)
   Genes: CLPS
   Evidence: PMID 10769148, 8017323